AGORA2 Escherichia coli O103H25 str CVM9340: Xenobiotics metabolism
Organism: Escherichia coli O103H25 str CVM9340
36 reactions and 45 genes.

1. 2-Aryl-2-methylmalonate carboxy-lyase
   2-Aryl-2-methylmalonate + H+ <=> 2-Arylpropionate + CO2  (cytosol)
   Genes: BD78_RS09965 or WP_001283485.1

2. alcophosphamide:NAD+ oxidoreductase
   Aldophosphamide + H+ + NADH <=> Alcophosphamide + NAD+  (cytosol)
   Genes: BD78_RS20635 or BD78_RS13540 or BD78_RS19515 or WP_000645213.1 or BD78_RS00910 or BD78_RS02645 or WP_000737360.1 or WP_001443420.1 or BD78_RS10325 or WP_001349988.1

3. 2-carboxybenzaldehyde dehydrogenase
   H2O + NAD+ + o-Formylbenzoic acid <=> 2 H+ + NADH + Phthalate  (cytosol)
   Genes: WP_000799956.1 or WP_001289165.1 or BD78_RS24100

4. Cyclohexylamine:oxygen oxidoreductase (deaminating)
   Cyclohexylamine + H2O + O2 => Cyclohexanone + Hydrogen peroxide + Ammonium  (cytosol)
   Genes: BD78_RS11375 or WP_001094499.1

5. (1-Hydroxycyclohexan-1-yl)acetyl-CoA cyclohexanone-lyase
   (1-Hydroxycyclohexan-1-yl)acetyl-CoA <=> Acetyl-CoA + Cyclohexanone + H+  (cytosol)
   Genes: WP_001013499.1 or BD78_RS23315

6. cis-3-Chloro-2-propene-1-ol:NAD+ oxidoreductase
   cis-3-Chloro-2-propene-1-ol + NAD+ <=> cis-3-Chloroallyl aldehyde + H+ + NADH  (cytosol)
   Genes: WP_000737360.1 or WP_001443420.1 or BD78_RS02645 or WP_001349988.1 or BD78_RS10325 or BD78_RS19515 or BD78_RS13540 or BD78_RS20635 or WP_000645213.1 or BD78_RS00910

7. Cephalosporin-C acetylhdrolase
   Cephalosporin C + H2O <=> Acetate + Deacetylcephalosporin C + H+  (cytosol)
   Genes: WP_001343535.1

8. Malonyl-CoA:3,4-dichloroaniline N-malonyltransferase
   3,4-Dichloroaniline + Malonyl-CoA <=> N-(3,4-Dichlorophenyl)-malonamate + CoA  (cytosol)
   Genes: BD78_RS10400 or WP_000187896.1

9. Dichloromethane chloride-lyase (chloride-hydrolysing)
   Dichloromethane + H2O <=> 2 Hydrochloric Acid + formaldehyde  (cytosol)
   Genes: BD78_RS19085 or WP_000281680.1 or BD78_RS14535

10. formaldehyde:NAD+ oxidoreductase (mycothiol-formylating)
   formaldehyde + Mycothiol + NAD+ <=> H+ + NADH + S-Formylmycothiol  (cytosol)
   Genes: BD78_RS24100 or WP_000799956.1 or WP_001289165.1

11. 5,6-dihydro-5-fluorouracil amidohydrolase
   5,6-Dihydro-5-fluorouracil + H2O <=> alpha-Fluoro-beta-ureidopropionic acid + H+  (cytosol)
   Genes: BD78_RS03785

12. 5-deoxy-5-fluorocytidine aminohydrolase
   5-Deoxy-5-fluorocytidine + H2O + H+ <=> 5-Deoxy-5-fluorouridine + Ammonium  (cytosol)
   Genes: BD78_RS07925

13. N-Formimino-L-aspartate iminohydrolase
   H2O + N-Formimino-L-aspartate <=> N-Formyl-L-aspartate + Ammonium  (cytosol)
   Genes: BD78_RS07990

14. ATP:5-fluorodeoxyuridine 5-phosphotransferase
   5-Fluorodeoxyuridine + ATP <=> 5-Fluorodeoxyuridine monophosphate + ADP  (cytosol)
   Genes: WP_001173673.1

15. fluoroacetaldehyde:L-threonine aldehydetransferase
   Fluoroacetaldehyde + L-threonine <=> 4-Fluoro-L-threonine + Acetaldehyde  (cytosol)
   Genes: WP_000237969.1

16. ATP:5-fluorouridine 5-phosphotransferase
   5-Fluorouridine + ATP <=> 5-Fluorouridine monophosphate + ADP  (cytosol)
   Genes: BD78_RS24860 or WP_000808392.1

17. 5-fluorouridine monophosphate:diphosphate phospho-alpha-D-ribosyl-transferase
   5-Fluorouracil + H+ + 5-Phospho-alpha-D-ribose 1-diphosphate <=> 5-Fluorouridine monophosphate + Diphosphate  (cytosol)
   Genes: WP_000334220.1 or BD78_RS18145

18. ATP:guanidinoethyyl-methyl-phosphate phosphotransferase
   ATP + Guanidinoethyl methyl phosphate <=> ADP + H+ + N-Phosphoguanidinoethyl methyl phosphate  (cytosol)
   Genes: BD78_RS06955 or WP_000529576.1

19. 4-Hydroxybenzoylformate carboxy-lyase
   4-Hydroxybenzoylformate + H+ <=> 4-Hydroxybenzaldehyde (iJN746) + CO2  (cytosol)
   Genes: BD78_RS09095

20. Trichloroethanol:NAD+ Oxidoreductase, EC 1.1.1.1
   Chloral Hydrate + H+ + NADH => Trichloroethanol + H2O + NAD+  (cytosol)
   Genes: WP_000645213.1 or BD78_RS00910 or BD78_RS13540 or BD78_RS20635 or BD78_RS19515 or WP_001349988.1 or BD78_RS10325 or WP_000737360.1 or WP_001443420.1 or BD78_RS02645

21. 4-Hydroxymethylsalicylaldehyde: NAD+ Oxidoreductase
   2-Hydroxy-4-hydroxymethyl-benzaldehyde + H2O + NAD+ <=> 4-Hydroxymethylsalicylate + 2 H+ + NADH  (cytosol)
   Genes: BD78_RS24100 or WP_000799956.1 or WP_001289165.1

22. 1-Hydroxy-2-naphthaldehyde: NAD+ Oxidoreductase
   1-Hydroxy-2-naphthaldehyde + H2O + NAD+ <=> 1-Hydroxy-2-naphthoate + 2 H+ + NADH  (cytosol)
   Genes: WP_001289165.1 or WP_000799956.1 or BD78_RS24100

23. 2-hydroxy-6-oxocyclohexane-1-carbonyl-CoA hydrolase (decyclizing)
   6-Oxo-2-hydroxycyclohexane-1-carboxyl-CoA + H2O <=> 3-Hydroxypimelyl-CoA + H+  (cytosol)
   Genes: BD78_RS23300 or BD78_RS22170

24. 4-hydroxy-5-phenyltetrahydro-1,3-oxazin-2-one:NAD+ oxidoreductase
   4-Hydroxy-5-phenyltetrahydro-1,3-oxazin-2-one + NAD+ <=> 5-Phenyl-1,3-oxazinane-2,4-dione + H+ + NADH  (cytosol)
   Genes: BD78_RS19515 or BD78_RS13540 or BD78_RS20635 or WP_000645213.1 or BD78_RS00910 or WP_001443420.1 or WP_000737360.1 or BD78_RS02645 or WP_001349988.1 or BD78_RS10325

25. 3-Isopropylbut-3-enoyl-CoA thioesterase
   3-Isopropylbut-3-enoyl-CoA + H2O <=> 3-Isopropylbut-3-enoic acid + CoA + 2 H+  (cytosol)
   Genes: BD78_RS23300 or BD78_RS22170

26. 2-Ketocyclohexane-1-carboxyl-CoA Hydrolase
   2-Oxocyclohexane-1-carbonyl-CoA + H2O <=> 2 H+ + Pimeloyl-CoA  (cytosol)
   Genes: BD78_RS23300 or BD78_RS22170

27. ATP:5-methyldeoxycytidine-5-phosphate phosphotransferase
   ATP + Deoxy-5-methylcytidylate <=> 5-Methyldeoxycytidine diphosphate + ADP  (cytosol)
   Genes: WP_000224573.1

28. 3-Methylsalicylaldehyde: NAD+ Oxidoreductase
   H2O + 2-Hydroxy-3-methylbenzaldehyde + NAD+ <=> 3-Methylsalicylate + 2 H+ + NADH  (cytosol)
   Genes: WP_000799956.1 or WP_001289165.1 or BD78_RS24100

29. 1-Naphthaldehyde: NAD+ Oxidoreductase
   1-Naphthaldehyde + H2O + NAD+ <=> alpha-Naphthoic acid + 2 H+ + NADH  (cytosol)
   Genes: BD78_RS24100 or WP_001289165.1 or WP_000799956.1

30. 2-Naphthaldehyde: NAD+ Oxidoreductase
   2-Naphthaldehyde + H2O + NAD+ <=> beta-Naphthoic acid + 2 H+ + NADH  (cytosol)
   Genes: BD78_RS24100 or WP_000799956.1 or WP_001289165.1

31. Penicillin hydrolase
   H2O + Penicillin <=> H+ + Penicilloic acid  (cytosol)
   Genes: BD78_RS03785

32. Penicillin G Hydrolase
   H2O + Penicillin G => Benzylpenicilloic acid + H+  (cytosol)
   Genes: BD78_RS03785

33. 2-phenyl-1,3-propanediol monocarbamate:NAD+ oxidoreductase
   2-Phenyl-1,3-propanediol monocarbamate + NAD+ <=> 3-Carbamoyl-2-phenylpropionaldehyde + H+ + NADH  (cytosol)
   Genes: WP_000645213.1 or BD78_RS00910 or BD78_RS20635 or BD78_RS13540 or BD78_RS19515 or WP_001349988.1 or BD78_RS10325 or WP_001443420.1 or WP_000737360.1 or BD78_RS02645

34. trans-3-Chloro-2-propene-1-ol:NAD+ oxidoreductase
   NAD+ + trans-3-Chloro-2-propene-1-ol <=> H+ + NADH + trans-3-Chloroallyl aldehyde  (cytosol)
   Genes: BD78_RS02645 or WP_001443420.1 or WP_000737360.1 or BD78_RS10325 or WP_001349988.1 or BD78_RS13540 or BD78_RS19515 or BD78_RS20635 or WP_000645213.1 or BD78_RS00910

35. 6-thioinosine 5-monophosphate:NAD+ oxidoreductase
   6-Thioinosine 5-monophosphate + H2O + NAD+ <=> 6-Thioxanthine 5-monophosphate + H+ + NADH  (cytosol)
   Genes: WP_001299507.1

36. ATP:viomycin O-phosphotransferase
   ATP + Viomycin <=> ADP + H+ + O-Phosphoviomycin  (cytosol)
   Genes: BD78_RS01390 or WP_000002907.1 or WP_000024297.1 or BD78_RS09785